Nucleotides in an organism or community that the file does not name
Subsystem of SRR9205638.asm1 (Gibbons-Lab/2021_microbiome_course_data), a genome-scale metabolic model of an organism or community that the file does not name. It holds 5 reactions and 2 genes.
The model file names no subsystems; reactions are grouped by the subsystem or pathway that their identifiers have in BiGG, VMH, KEGG or MetaCyc, so a group may be only a fragment of its pathway.

- DAMP + DATP ⇌ 2 DADP in the cytosol. Adenylate kinase (d form), encoded by k141_61_206.
- H2O + 3'-Phosphoadenylyl sulfate → Adenosine 5'-phosphosulfate + Phosphate in the cytosol. 3'-Phospho-5'-adenylyl sulfate 3'-phosphohydrolase (EC 3.1.3.7), encoded by k141_20_34.
- CMP + CTP ⇌ 2 CDP in the cytosol. Adenylate kinase, encoded by k141_61_206.
- CTP + DCMP ⇌ CDP + DCDP in the cytosol. Adenylate kinase, encoded by k141_61_206.
- ATP + H+ + Sulfate → Adenosine 5'-phosphosulfate + Diphosphate in the cytosol. Sulfate adenylyltransferase (EC 2.7.7.4), no gene assigned.